Folate Metabolism in an organism or community that the file does not name
Subsystem of Co-Culture Model (esig626/Metabolic_Networks), a genome-scale metabolic model of an organism or community that the file does not name. It holds 47 reactions.
The model file names no subsystems; reactions are grouped by the subsystem or pathway that their identifiers have in BiGG, VMH, KEGG or MetaCyc, so a group may be only a fragment of its pathway.

reaction | equation | compartment | EC | gene rule | PMID
Folylpolyglutamate synthetase (DHF) | ATP C10H12N5O13P3 + 7,8-Dihydrofolate + 4 L-Glutamate ⇌ Pentaglutamyl folate (DHF) + ADP C10H12N5O10P2 + 3 H2O + H+ + Phosphate | cytoplasm | - | - | -
Folylpolyglutamate  synthetase (DHF) | Pentaglutamyl folate (DHF) + ATP C10H12N5O13P3 + L-Glutamate ⇌ Haxglutamyl folate (DHF) + ADP C10H12N5O10P2 + H+ + Phosphate | cytoplasm | - | - | -
Folylpolyglutamate synthetase (DHF) | Haxglutamyl folate (DHF) + ATP C10H12N5O13P3 + L-Glutamate ⇌ Heptaglutamyl folate (DHF) + ADP C10H12N5O10P2 + H+ + Phosphate | cytoplasm | - | - | -
Folylpolyglutamate synthetase (DHF), mitochondrial | ATP C10H12N5O13P3 + 7,8-Dihydrofolate + 4 L-Glutamate ⇌ Pentaglutamyl folate (DHF) + ADP C10H12N5O10P2 + 3 H2O + H+ + Phosphate | mitochondrion | - | - | -
Folylpolyglutamate  synthetase (DHF), mitochondrial | Pentaglutamyl folate (DHF) + ATP C10H12N5O13P3 + L-Glutamate ⇌ Haxglutamyl folate (DHF) + ADP C10H12N5O10P2 + H+ + Phosphate | mitochondrion | - | - | -
Folylpolyglutamate synthetase (DHF), mitochondrial | Haxglutamyl folate (DHF) + ATP C10H12N5O13P3 + L-Glutamate ⇌ Heptaglutamyl folate (DHF) + ADP C10H12N5O10P2 + H+ + Phosphate | mitochondrion | - | - | -
Folylpolyglutamate synthetase, mitochondrial | ATP C10H12N5O13P3 + 4 L-Glutamate + 5,6,7,8-Tetrahydrofolate ⇌ Pentaglutamyl folate (THF) + ADP C10H12N5O10P2 + 3 H2O + H+ + Phosphate | mitochondrion | - | - | -
Folylpolyglutamate synthetase, mitochondrial | Pentaglutamyl folate (THF) + ATP C10H12N5O13P3 + L-Glutamate ⇌ Hexaglutamyl folate (THF) + ADP C10H12N5O10P2 + H+ + Phosphate | mitochondrion | - | - | -
Folylpolyglutamate synthetase, mitochondrial | Hexaglutamyl folate (THF) + ATP C10H12N5O13P3 + L-Glutamate ⇌ Heptaglutamyl folate (THF) + ADP C10H12N5O10P2 + H+ + Phosphate | mitochondrion | - | - | -
Gamma-glutamyl hydrolase (10FTHF7GLU), extracellular | 10-formyltetrahydrofolate-[Glu](7) + H2O ⇌ 10-formyltetrahydrofolate-[Glu](6) + L-Glutamate | extracellular | - | - | -
Gamma-glutamyl hydrolase (10FTHF6GLU), extracellular | 10-formyltetrahydrofolate-[Glu](6) + H2O ⇌ 10-formyltetrahydrofolate-[Glu](5) + L-Glutamate | extracellular | - | - | -
Gamma-glutamyl hydrolase (10FTHF5GLU), extracellular | 10-formyltetrahydrofolate-[Glu](5) + 4 H2O ⇌ 10-Formyltetrahydrofolate + 4 L-Glutamate | extracellular | - | - | -
Gamma-glutamyl hydrolase (5DHF), extracellular | Pentaglutamyl folate (DHF) + 4 H2O ⇌ 7,8-Dihydrofolate + 4 L-Glutamate | extracellular | - | - | -
Gamma-glutamyl hydrolase (5THF), extracellular | Pentaglutamyl folate (THF) + 4 H2O ⇌ 4 L-Glutamate + 5,6,7,8-Tetrahydrofolate | extracellular | - | - | -
Gamma-glutamyl hydrolase (6DHF), extracellular | Haxglutamyl folate (DHF) + H2O ⇌ Pentaglutamyl folate (DHF) + L-Glutamate | extracellular | - | - | -
Gamma-glutamyl hydrolase (6THF), extracellular | Hexaglutamyl folate (THF) + H2O ⇌ Pentaglutamyl folate (THF) + L-Glutamate | extracellular | - | - | -
Gamma-glutamyl hydrolase (7DHF), extracellular | Heptaglutamyl folate (DHF) + H2O ⇌ Haxglutamyl folate (DHF) + L-Glutamate | extracellular | - | - | -
Gamma-glutamyl hydrolase (7THF), extracellular | Heptaglutamyl folate (THF) + H2O ⇌ Hexaglutamyl folate (THF) + L-Glutamate | extracellular | - | - | -
Gamma-glutamyl hydrolase (10FTHF7GLU), lysosomal | 10-formyltetrahydrofolate-[Glu](7) + H2O ⇌ 10-formyltetrahydrofolate-[Glu](6) + L-Glutamate | lysosome | - | - | -
Gamma-glutamyl hydrolase (10FTHF6GLU), lysosomal | 10-formyltetrahydrofolate-[Glu](6) + H2O ⇌ 10-formyltetrahydrofolate-[Glu](5) + L-Glutamate | lysosome | - | - | -
Gamma-glutamyl hydrolase (10FTHF5GLU), lysosomal | 10-formyltetrahydrofolate-[Glu](5) + 4 H2O ⇌ 10-Formyltetrahydrofolate + 4 L-Glutamate | lysosome | - | - | -
Gamma-glutamyl hydrolase (5DHF), lysosomal | Pentaglutamyl folate (DHF) + 4 H2O ⇌ 7,8-Dihydrofolate + 4 L-Glutamate | lysosome | - | - | -
Gamma-glutamyl hydrolase (5THF), lysosomal | Pentaglutamyl folate (THF) + 4 H2O ⇌ 4 L-Glutamate + 5,6,7,8-Tetrahydrofolate | lysosome | - | - | -
Gamma-glutamyl hydrolase (6DHF), lysosomal | Haxglutamyl folate (DHF) + H2O ⇌ Pentaglutamyl folate (DHF) + L-Glutamate | lysosome | - | - | -
Gamma-glutamyl hydrolase (6THF), lysosomal | Hexaglutamyl folate (THF) + H2O ⇌ Pentaglutamyl folate (THF) + L-Glutamate | lysosome | - | - | -
Gamma-glutamyl hydrolase (7DHF), lysosomal | Heptaglutamyl folate (DHF) + H2O ⇌ Haxglutamyl folate (DHF) + L-Glutamate | lysosome | - | - | -
Gamma-glutamyl hydrolase (7THF), lysosomal | Heptaglutamyl folate (THF) + H2O ⇌ Hexaglutamyl folate (THF) + L-Glutamate | lysosome | - | - | -
Methylenetetrahydrofolate dehydrogenase (NAD), mitochondrial | 5,10-Methylenetetrahydrofolate + NAD+ ⇌ 5,10-Methenyltetrahydrofolate + NADH | mitochondrion | 1.5.1.15 | - | -
Methenyltetrahydrifikate cyclohydrolase  mitochondrial | H2O + 5,10-Methenyltetrahydrofolate ⇌ 10-Formyltetrahydrofolate + H+ | mitochondrion | 1.5.1.15, 3.5.4.9 | - | -
Folylpolyglutamate synthetase (10fthf), mitochondrial | 10-Formyltetrahydrofolate + ATP C10H12N5O13P3 + 4 L-Glutamate ⇌ 10-formyltetrahydrofolate-[Glu](5) + ADP C10H12N5O10P2 + 3 H2O + H+ + Phosphate | mitochondrion | - | - | -
Folylpolyglutamate synthetase (10fthf), mitochondrial | 10-formyltetrahydrofolate-[Glu](5) + ATP C10H12N5O13P3 + L-Glutamate ⇌ 10-formyltetrahydrofolate-[Glu](6) + ADP C10H12N5O10P2 + H+ + Phosphate | mitochondrion | - | - | -
Folylpolyglutamate synthetase (10fthf), mitochondrial | 10-formyltetrahydrofolate-[Glu](6) + ATP C10H12N5O13P3 + L-Glutamate ⇌ 10-formyltetrahydrofolate-[Glu](7) + ADP C10H12N5O10P2 + H+ + Phosphate | mitochondrion | - | - | -
Methylenetetrahydrofolate dehydrogenase  NADP   mitochondrial | 5,10-Methylenetetrahydrofolate + NADP+ ⇌ 5,10-Methenyltetrahydrofolate + NADPH | mitochondrion | 1.5.1.5 | - | -
Glycolaldehyde dehydrogenase | Glycolaldehyde + H2O + NAD+ ⇌ Glycolate C2H3O3 + 2 H+ + NADH | cytoplasm | 1.2.1.21 | - | -
r0792 | 5-Methyltetrahydrofolate + NAD+ ⇌ 2 H+ + 5,10-Methylenetetrahydrofolate + NADH | cytoplasm | - | - | -
Methylenetetrahydrofolate dehydrogenase (NADP) | 5,10-Methylenetetrahydrofolate + NADP+ ⇌ 5,10-Methenyltetrahydrofolate + NADPH | cytoplasm | 1.5.1.5 | - | -
Methenyltetrahydrofolate cyclohydrolase | H2O + 5,10-Methenyltetrahydrofolate ⇌ 10-Formyltetrahydrofolate + H+ | cytoplasm | 1.5.1.15, 3.5.4.9 | - | -
10-formyltetrahydrofolate:NADP+ oxidoreductase | 10-Formyltetrahydrofolate + H2O + NADP+ ⇌ CO2 + H+ + NADPH + 5,6,7,8-Tetrahydrofolate | cytoplasm | 1.5.1.6 | - | -
Folylpolyglutamate synthetase | ATP C10H12N5O13P3 + 4 L-Glutamate + 5,6,7,8-Tetrahydrofolate ⇌ Pentaglutamyl folate (THF) + ADP C10H12N5O10P2 + 3 H2O + H+ + Phosphate | cytoplasm | - | - | -
Folylpolyglutamate synthetase | Pentaglutamyl folate (THF) + ATP C10H12N5O13P3 + L-Glutamate ⇌ Hexaglutamyl folate (THF) + ADP C10H12N5O10P2 + H+ + Phosphate | cytoplasm | - | - | -
Folylpolyglutamate synthetase | Hexaglutamyl folate (THF) + ATP C10H12N5O13P3 + L-Glutamate ⇌ Heptaglutamyl folate (THF) + ADP C10H12N5O10P2 + H+ + Phosphate | cytoplasm | - | - | -
FTHFL | ATP C10H12N5O13P3 + Formate + 5,6,7,8-Tetrahydrofolate ⇌ 10-Formyltetrahydrofolate + ADP C10H12N5O10P2 + Phosphate | cytoplasm | - | - | -
Folylpolyglutamate synthetase (10fthf) | 10-Formyltetrahydrofolate + ATP C10H12N5O13P3 + 4 L-Glutamate ⇌ 10-formyltetrahydrofolate-[Glu](5) + ADP C10H12N5O10P2 + 3 H2O + H+ + Phosphate | cytoplasm | - | - | -
Folylpolyglutamate synthetase (10fthf) | 10-formyltetrahydrofolate-[Glu](5) + ATP C10H12N5O13P3 + L-Glutamate ⇌ 10-formyltetrahydrofolate-[Glu](6) + ADP C10H12N5O10P2 + H+ + Phosphate | cytoplasm | - | - | -
Folylpolyglutamate synthetase (10fthf) | 10-formyltetrahydrofolate-[Glu](6) + ATP C10H12N5O13P3 + L-Glutamate ⇌ 10-formyltetrahydrofolate-[Glu](7) + ADP C10H12N5O10P2 + H+ + Phosphate | cytoplasm | - | - | -
FORTHFC | 5-Formiminotetrahydrofolate + 2 H+ ⇌ 5,10-Methenyltetrahydrofolate + Ammonium | cytoplasm | - | - | -
MTHFD2 | 5,10-Methylenetetrahydrofolate + NAD+ ⇌ 5,10-Methenyltetrahydrofolate + NADH | cytoplasm | 1.5.1.15 | - | -